One subsystem of ecoli_k12_genome (kshitijtandon/fisabio-gapseq-workshop), a genome-scale metabolic model of an organism or community that the file does not name: 4 reactions and 1 gene.

reaction | equation | compartment | EC | gene rule | PMID
2,6-Dioxo-6-phenylhexa-3-enoate benzoylhydrolase | H2O + 2,6-Dioxo-6-phenylhexa-3-enoate -> H+ + Benzoate + Oxopent-4-enoate | cytosol | 3.7.1.8 | NP_414883.5 | -
2-Hydroxy-6-oxo-6-(4'-chlorophenyl)-hexa-2,4-dienoate benzoylhydrolase | H2O + 2-Hydroxy-6-oxo-6-(4'-chlorophenyl)-hexa-2,4-dienoate -> H+ + Oxopent-4-enoate + 4-Chlorobenzoate | cytosol | 3.7.1.8 | NP_414883.5 | -
2-hydroxy-6-oxo-6-(2-hydroxyphenyl)-hexa-2,4-dienoate benzoylhydrolase | H2O + 2-Hydroxy-6-oxo-6-(2-hydroxyphenyl)-hexa-2,4-dienoate -> H+ + Oxopent-4-enoate + SALC | cytosol | 3.7.1.8 | NP_414883.5 | -
2-hydroxy-6-oxo-6-(2-hydroxyphenoxy)-hexa-2,4-dienoate benzoylhydrolase | H2O + 2-Hydroxy-6-oxo-6-(2-hydroxyphenoxy)-hexa-2,4-dienoate <-> H+ + Catechol + 2-Hydroxymuconate | cytosol | 3.7.1.8 | NP_414883.5 | -

Subsystem: 2,2'-dihydroxybiphenyl degradation